AGORA2 Streptococcus mutans G123: Folate metabolism
Organism: Streptococcus mutans G123
26 reactions and 29 genes.

- chorismate + L-glutamine => 4-amino-4-deoxychorismate + L-glutamate in the cytosol. 4-amino-4-deoxychorismate synthase (EC 2.6.1.85), encoded by 857134.3.107_21.peg.
- 5-formyltetrahydrofolate(2-) + L-glutamate <=> H+ + N-Formyl-L-glutamate + 5,6,7,8-Tetrahydrofolate in the cytosol. 5-Formyltetrahydrofolate:L-glutamate N-formiminotransferase, encoded by SMU61_RS09200 or WP_002266353.1.
- 7,8-Dihydrofolate + H+ + NADPH <=> NADP+ + 5,6,7,8-Tetrahydrofolate in the cytosol. Dihydrofolate Reductase (EC 1.5.1.3), encoded by 857134.3.703_12.peg.
- ATP + L-glutamate + 5,6,7,8-Tetrahydrofolate => ADP + H+ + phosphate + Tetrahydrofolyl-[Glu](2) in the cytosol. TetrahydrofolateL-glutamate gamma-ligase (ADP-forming) (EC 6.3.2.17), encoded by 857134.3.1409_11_19.peg or 857134.3.720_11_19.peg.
- ATP + Formate + 5,6,7,8-Tetrahydrofolate => 10-Formyltetrahydrofolate + ADP + phosphate in the cytosol. Formate-Tetrahydrofolate Ligase (EC 6.3.2.17), encoded by WP_002271193.1 or SMU61_RS08250.
- 10-Formyltetrahydrofolate + ATP + 4 L-glutamate => 10-formyltetrahydrofolate-[Glu](5) + ADP + 3 H2O + H+ + phosphate in the cytosol. Folylpolyglutamate Synthetase (10Fthf) (EC 6.3.2.17), encoded by (SMU61_RS05965 or SMU61_RS02590) and (SMU61_RS05965 or WP_002273161.1 or SMU61_RS02590).
- H2O + 5,10-Methenyltetrahydrofolate <=> 10-Formyltetrahydrofolate + H+ in the cytosol. Methenyltetrahydrofolate Cyclohydrolase (EC 3.5.4.9), encoded by (SMU61_RS08250 or WP_002271193.1) or (SMU61_RS00500 and SMU61_RS00500).
- 5-Formiminotetrahydrofolate + L-glutamate <=> N-Formimidoyl-L-glutamate + H+ + 5,6,7,8-Tetrahydrofolate in the cytosol. Glutamate formiminotransferase (EC 2.1.2.5) @ Glutamate formyltransferase, encoded by WP_002266353.1 or SMU61_RS09200.
- Glycine + NAD+ + 5,6,7,8-Tetrahydrofolate => CO2 + 5,10-Methylenetetrahydrofolate + NADH + Ammonium in the cytosol. Glycine Cleavage System (EC 2.1.2.10), encoded by SMU61_RS03855 or WP_002277790.1.
- 5-Methyltetrahydrofolate + NADP+ <=> 2 H+ + 5,10-Methylenetetrahydrofolate + NADPH in the cytosol. methylenetetrahydrofolate reductase NADPH2 (EC 1.5.1.20), encoded by SMU61_RS01780.
- 5,10-Methylenetetrahydrofolate + NADP+ <=> 5,10-Methenyltetrahydrofolate + NADPH in the cytosol. Methylenetetrahydrofolate Dehydrogenase (NADP) (EC 1.5.1.5), encoded by SMU61_RS00500 and SMU61_RS00500.
- 5-formyltetrahydrofolate(2-) + H+ <=> H2O + 5,10-Methenyltetrahydrofolate in the cytosol. aminomethyltransferase, encoded by SMU61_RS03855 or WP_002277790.1.
- N2-Formyl-N1-(5-phospho-D-ribosyl)glycinamide + 2 H+ + 5,6,7,8-Tetrahydrofolate <=> N1-(5-Phospho-D-ribosyl)glycinamide + H2O + 5,10-Methenyltetrahydrofolate in the cytosol. rxn03005, encoded by SMU61_RS03855 or WP_002277790.1.
- ATP + Dihydropteroate + L-glutamate => ADP + 7,8-Dihydrofolate + H+ + phosphate in the cytosol. dihydrofolate synthase (EC 6.3.2.12), encoded by 857134.3.1409_11_19.peg or 857134.3.720_11_19.peg.
- 7,8-Dihydrofolate + NADP+ <=> Folate + NADPH in the cytosol. dihydrofolate reductase (EC 1.5.1.3), encoded by SMU61_RS06050 or I6L88_RS04590.
- 7,8-dihydroneopterin 3-triphosphate(4-) + 3 H2O => Dihydroneopterin + 2 H+ + 3 phosphate in the cytosol. alkaline phosphatase (Dihydroneopterin) (EC 3.1.3.1), encoded by I6L88_RS05345.
- Dihydroneopterin => 2-Amino-4-hydroxy-6-hydroxymethyl-7,8-dihydropteridine + glycolaldehyde in the cytosol. dihydroneopterin aldolase (EC 4.1.2.25), encoded by 857134.3.723_7.peg.
- 2-Amino-4-hydroxy-6-hydroxymethyl-7,8-dihydropteridine + 4-Aminobenzoate => Dihydropteroate + H2O in the cytosol. dihydropteroate synthase (EC 2.5.1.15), encoded by (SMU61_RS05955 or WP_002283148.1) or WP_002261938.1.
- 2-Amino-4-hydroxy-6-hydroxymethyl-7,8-dihydropteridine + ATP => 2-Amino-4-hydroxy-6-hydroxymethyl-7,8-dihydropteridine diphosphate + AMP + H+ in the cytosol. 2-amino-4-hydroxy-6-hydroxymethyldihydropteridine diphosphokinase (EC 2.7.6.3), encoded by 857134.3.724.peg.
- 2-Amino-4-hydroxy-6-hydroxymethyl-7,8-dihydropteridine diphosphate + 4-Aminobenzoate => Dihydropteroate + Diphosphate in the cytosol. dihydropteroate synthase (EC 2.5.1.15), encoded by 857134.3.722.peg.
- meso-2,6-Diaminoheptanedioate + H2O + NADP+ <=> H+ + L-2-Amino-6-oxopimelate + NADPH + Ammonium in the cytosol. Meso-diaminopimelate D-dehydrogenase (EC 1.4.1.16), encoded by 857134.3.526.peg.
- 5-formyltetrahydrofolate(2-) + ATP => ADP + 5,10-Methenyltetrahydrofolate + phosphate in the cytosol. 5-Formethyltetrahydrofolate Cyclo-Ligase (EC 6.3.3.2), encoded by (SMU61_RS03765 or I6L88_RS07430) or WP_002265568.1.
- GTP + H2O => Formamidopyrimidine nucleoside triphosphate in the cytosol. GTP 7, 8-8, 9-Dihydrolase (EC 3.5.4.16), encoded by SMU61_RS05960.
- Formamidopyrimidine nucleoside triphosphate + H2O => 2,5-Diaminopyrimidine nucleoside triphosphate + Formate + H+ in the cytosol. Formamidopyrimidine Nucleoside Triphosphate 7, 8-8, 9-Dihydrolase (EC 3.5.4.16), encoded by SMU61_RS05960.
- 2,5-Diaminopyrimidine nucleoside triphosphate => 2,5-Diamino-6-(5-triphosphoryl-3,4-trihydroxy-2-oxopentyl)- amino-4-oxopyrimidine in the cytosol. GTP 7, 8-8, 9-Dihydrolase (EC 3.5.4.16), encoded by SMU61_RS05960.
- 7,8-dihydroneopterin 3-triphosphate(4-) + H2O => 2,5-Diamino-6-(5-triphosphoryl-3,4-trihydroxy-2-oxopentyl)- amino-4-oxopyrimidine in the cytosol. 2-Amino-4-Hydroxy-6- (Erythro-1, 2, 3-Trihydroxypropyl) Dihydropteridine Triphosphate 7, 8-8, 9-Dihydrolase (EC 3.5.4.16), encoded by SMU61_RS05960.

Genes: SMU61_RS09200, WP_002266353.1, 857134.3.107_21.peg, I6L88_RS05345, 857134.3.526.peg, SMU61_RS06050, I6L88_RS04590, 857134.3.703_12.peg, 857134.3.1409_11_19.peg, 857134.3.720_11_19.peg, 857134.3.723_7.peg, SMU61_RS05955, WP_002283148.1, WP_002261938.1, 857134.3.722.peg, SMU61_RS03855, WP_002277790.1, SMU61_RS05965, SMU61_RS02590, WP_002273161.1, SMU61_RS03765, I6L88_RS07430, WP_002265568.1, WP_002271193.1, SMU61_RS08250, 857134.3.724.peg, SMU61_RS01780, SMU61_RS00500, SMU61_RS05960